B3R18 (sirno/niche_expansion_data): Amino Acid Metabolism
Organism: an organism or community that the file does not name
3 reactions and 3 genes.
The model file names no subsystems; reactions are grouped by the subsystem or pathway that their identifiers have in BiGG, VMH, KEGG or MetaCyc, so a group may be only a fragment of its pathway.

1. L-alanine dehydrogenase, EC 1.4.1.1
   L-Alanine + H2O + NAD+ => H+ + NADH + Ammonium + Pyruvate  (cytosol)
   Genes: SEED_fig_6666666_289155_peg_3874

2. PUTA3, EC 1.2.1.88
   L-Glutamate 5-semialdehyde + H2O + NAD+ => L-Glutamate + 2 H+ + NADH  (cytosol)
   Genes: SEED_fig_6666666_289155_peg_1700

3. Ornithine transacetylase, EC 2.3.1.35
   N2-Acetyl-L-ornithine + L-Glutamate <=> N-Acetyl-L-glutamate + Ornithine  (cytosol)
   Genes: SEED_fig_6666666_289155_peg_1688

Genes: SEED_fig_6666666_289155_peg_3874, SEED_fig_6666666_289155_peg_1688, SEED_fig_6666666_289155_peg_1700